AGORA2 Escherichia coli PA34: Lipopolysaccharide biosynthesis
Organism: Escherichia coli PA34
30 reactions and 22 genes.

reaction | equation | compartment | EC | gene rule | PMID
KDOPSr: 3-deoxy-D-manno-octulosonic-acid 8-phosphate synthease, reversible | D-Arabinose 5-phosphate + Water + Phosphoenolpyruvate <-> 3-Deoxy-D-manno-octulosonate 8-phosphate + hydrogenphosphate | cytosol | 2.5.1.55 | BD44_RS16825 | -
KDOPP: 3-deoxy-manno-octulosonate-8-phosphatase | Water + 3-Deoxy-D-manno-octulosonate 8-phosphate -> 3-Deoxy-D-manno-2-octulosonate + hydrogenphosphate | cytosol | 3.1.3.45 | BD44_RS05865 | -
KDOCT2: 3-deoxy-manno-octulosonate cytidylyltransferase | CTP + 3-Deoxy-D-manno-2-octulosonate -> CMP-3-deoxy-D-manno-octulosonate + Diphosphate | cytosol | 2.7.7.38 | BD44_RS19435 | -
CDOSKT: 3-deoxy-D-manno-octulosonic acid transferase | CMP-3-deoxy-D-manno-octulosonate + KDO-lipid IV(A) <-> CMP + proton + KDO(2)-lipid IV(A) | cytosol | 2.4.99.13 | - | -
EDTXS1: Endotoxin Synthesis (lauroyl transferase) | Dodecanoyl-ACP (n-C12:0ACP) + KDO(2)-lipid IV(A) -> acyl carrier protein + KDO(2)-lipid IV(A) with laurate | cytosol | 2.3.1.- | BD44_RS09745 or BD44_RS17975 or BD44_RS13230 or BD44_RS00075 | -
EDTXS2: Endotoxin Synthesis (myristoyl transferase) | KDO(2)-lipid IV(A) with laurate + Myristoyl-ACP (n-C14:0ACP) -> acyl carrier protein + KDO(2)-lipid (A) | cytosol | 2.3.1.- | - | -
HEPT1: heptosyltransferase I (LPS core synthesis) | ADP-L-glycero-D-manno-heptose + KDO(2)-lipid (A) -> ADP + proton + heptosyl-kdo2-lipidA | cytosol | 2.4.1.- | BD44_RS03805 | -
HEPT2: heptosyltransferase II (LPS core synthesis) | ADP-L-glycero-D-manno-heptose + heptosyl-kdo2-lipidA -> ADP + proton + heptosyl-heptosyl-kdo2-lipidA | cytosol | 2.4.1.- | BD44_RS03810 | -
HEPK1: LPS heptose kinase I (LPS core synthesis) | ATP + heptosyl-heptosyl-kdo2-lipidA -> ADP + proton + phospho-heptosyl-heptosyl-kdo2-lipidA | cytosol | 2.7.1.166 | BD44_RS03780 | -
HEPT3: heptosyltransferase III (LPS core synthesis) | ADP-L-glycero-D-manno-heptose + phospho-heptosyl-heptosyl-kdo2-lipidA -> ADP + proton + heptosyl-phospho-heptosyl-heptosyl-kdo2-lipidA | cytosol | 2.4.1.- | BD44_RS03770 | -
HEPK2: LPS heptose kinase II (LPS core synthesis) | ATP + heptosyl-phospho-heptosyl-heptosyl-kdo2-lipidA -> ADP + proton + phospho-heptosyl-phospho-heptosyl-heptosyl-kdo2-lipidA | cytosol | 2.7.1.167 | BD44_RS0127885 | -
MOAT3C: 3-deoxy-D-manno-octulosonic acid transferase III (LPS core biosynthesis) | CMP-3-deoxy-D-manno-octulosonate + phospho-heptosyl-phospho-heptosyl-heptosyl-kdo2-lipidA -> CMP + proton + kdo-phospho-heptosyl-phospho-heptosyl-heptosyl-kdo2-lipidA | cytosol | 2.4.99.12 | - | -
RHAT1: rhamnosyltransferase I (LPS core biosynthesis) | dTDP-L-rhamnose + kdo-phospho-heptosyl-phospho-heptosyl-heptosyl-kdo2-lipidA -> dTDP + proton + inner core oligosaccharide lipid A (E coli) | cytosol | 2.4.1.- | - | -
GLCTR1: glucosyltransferase I (LPS core synthesis) | inner core oligosaccharide lipid A (E coli) + UDPglucose -> glucosyl-inner core oligosaccharide lipid A + proton + UDP | cytosol | 2.4.1.- | BD44_RS03775 | -
GALT1: galactosyltransferase I (LPS core synthesis) | glucosyl-inner core oligosaccharide lipid A + UDPglucose -> galactosyl-glucosyl-inner core oligosaccharide lipid A + proton + UDP | cytosol | 2.4.1.- | - | -
GLCTR2: glucosyltransferase II (LPS core synthesis) | galactosyl-glucosyl-inner core oligosaccharide lipid A + UDPglucose -> glucosyl-galactosyl-glucosyl-inner core oligosaccharide lipid A + proton + UDP | cytosol | 2.4.1.- | BD44_RS03785 | -
GLCTR3: glucosyltransferase III (LPS core synthesis) | glucosyl-galactosyl-glucosyl-inner core oligosaccharide lipid A + UDPglucose -> glucosyl-glucosyl-galactosyl-glucosyl-inner core oligosaccharide lipid A + proton + UDP | cytosol | 2.4.1.- | - | -
HEPT4: heptosyltransferase IV (LPS core synthesis) | ADP-L-glycero-D-manno-heptose + glucosyl-glucosyl-galactosyl-glucosyl-inner core oligosaccharide lipid A -> ADP + core oligosaccharide lipid A + proton | cytosol | 2.4.1.56 | BD44_RS03795 | -
MOAT: 3-deoxy-D-manno-octulosonic acid transferase | CMP-3-deoxy-D-manno-octulosonate + 2,3,23-Tetrakis(beta-hydroxymyristoyl)-D-glucosaminyl-1,6-beta-D-glucosamine 1,4-bisphosphate -> CMP + proton + KDO-lipid IV(A) | cytosol | 2.4.99.12 | - | -
S7PIr: sedoheptulose 7-phosphate isomerase (reversible) | Sedoheptulose 7-phosphate <-> D-Glycero-D-manno-heptose 7-phosphate | cytosol | 5.3.1.- | - | -
GMHEPK: D-glycero-D-manno-heptose 7-phosphate kinase | ATP + D-Glycero-D-manno-heptose 7-phosphate -> ADP + D-Glycero-D-manno-heptose 1,7-bisphosphate + proton | cytosol | 2.7.1.167, 2.7.7.70 | - | -
GMHEPPA: D-glycero-D-manno-heptose 1,7-bisphosphate phosphatase | D-Glycero-D-manno-heptose 1,7-bisphosphate + Water -> D-Glycero-D-manno-heptose 1-phosphate + hydrogenphosphate | cytosol | 3.1.3.82, 3.1.3.83 | BD44_RS23300 | -
GMHEPAT: D-glycero-D-manno-hepose 1-phosphate adenyltransferase | ATP + D-Glycero-D-manno-heptose 1-phosphate + proton -> ADP-D-glycero-D-manno-heptose + Diphosphate | cytosol | 2.7.1.167, 2.7.7.70 | - | -
AGMHE: ADP-D-glycero-D-manno-heptose epimerase | ADP-D-glycero-D-manno-heptose -> ADP-L-glycero-D-manno-heptose | cytosol | 5.1.3.20 | BD44_RS03815 | -
TDPDRRr: dTDP-4-dehydrorhamnose reductase, reversible | dTDP-4-dehydro-6-deoxy-L-mannose(2-) + proton + Nicotinamide adenine dinucleotide phosphate - reduced <-> dTDP-L-rhamnose + Nicotinamide adenine dinucleotide phosphate | cytosol | 1.1.1.133 | - | -
UHGADA: UDP-3-O-acetylglucosamine deacetylase | Water + UDP-3-O-(3-hydroxytetradecanoyl)-N-acetylglucosamine -> Acetate + UDP-3-O-(3-hydroxytetradecanoyl)-D-glucosamine | cytosol | 3.5.1.108 | BD44_RS23795 | -
U23GAAT: UDP-3-O-(3-hydroxymyristoyl)glucosamine acyltransferase | (R)-3-Hydroxytetradecanoyl-[acyl-carrier protein] + UDP-3-O-(3-hydroxytetradecanoyl)-D-glucosamine -> acyl carrier protein + proton + UDP-2,3-bis(3-hydroxytetradecanoyl)glucosamine | cytosol | 2.3.1.191 | BD44_RS23405 | -
LPADSS: Lipid A disaccaride synthase | 2,3-Bis(3-hydroxytetradecanoyl)-beta-D-glucosaminyl 1-phosphate + UDP-2,3-bis(3-hydroxytetradecanoyl)glucosamine -> proton + Lipid A Disaccharide + UDP | cytosol | 2.4.1.182 | BD44_RS23390 | -
TDSK: Tetraacyldisaccharide 4kinase | ATP + Lipid A Disaccharide -> ADP + proton + 2,3,23-Tetrakis(beta-hydroxymyristoyl)-D-glucosaminyl-1,6-beta-D-glucosamine 1,4-bisphosphate | cytosol | 2.7.1.130 | BD44_RS19450 | -
USHD: UDP-sugar hydrolase | Water + UDP-2,3-bis(3-hydroxytetradecanoyl)glucosamine -> 2 proton + 2,3-Bis(3-hydroxytetradecanoyl)-beta-D-glucosaminyl 1-phosphate + UMP | cytosol | 3.6.1.45 | BD44_RS21495 | -